One subsystem of blankName (saracardoso/Metabolic_Models), a genome-scale metabolic model of Homo sapiens: 24 reactions and 13 genes.

reaction | equation | compartment | EC | gene rule | PMID
MAR05151 | 1827 ATP + 13 glycyl-tRNA(gly) + 1828 H2O + 63 L-alanyl-tRNA(ala) + 27 L-arginyl-tRNA(arg) + 17 L-asparaginyl-tRNA(asn) + 36 L-aspartyl-tRNA(asp) + 35 L-cysteinyl-tRNA(cys) + 20 L-glutaminyl-tRNA(gln) + 62 L-glutamyl-tRNA(glu) + 16 L-histidyl-tRNA(his) + 9 L-isoleucyl-tRNA(ile) + 64 L-leucyl-tRNA(leu) + 60 L-lysyl-tRNA(lys) + 7 L-methionyl-tRNA(met) + 35 L-phenylalanyl-tRNA(phe) + 24 L-prolyl-tRNA(pro) + 28 L-seryl-tRNA(ser) + 29 L-threonyl-tRNA(thr) + 2 L-tryptophanyl-tRNA(trp) + 19 L-tyrosyl-tRNA(tyr) + 43 L-valyl-tRNA(val) => 1827 ADP + albumin + 2425 H+ + 1827 Pi + 63 tRNA(ala) + 27 tRNA(arg) + 17 tRNA(asn) + 36 tRNA(asp) + 35 tRNA(cys) + 20 tRNA(gln) + 62 tRNA(glu) + 13 tRNA(gly) + 16 tRNA(his) + 9 tRNA(ile) + 64 tRNA(leu) + 60 tRNA(lys) + 7 tRNA(met) + 35 tRNA(phe) + 24 tRNA(pro) + 28 tRNA(ser) + 29 tRNA(thr) + 2 tRNA(trp) + 19 tRNA(tyr) + 43 tRNA(val) | cytosol | - | ALB | - Closed in the default model.
MAR05152 | 1269 ATP + 16 glycyl-tRNA(gly) + 1270 H2O + 34 L-alanyl-tRNA(ala) + 16 L-arginyl-tRNA(arg) + 19 L-asparaginyl-tRNA(asn) + 25 L-aspartyl-tRNA(asp) + 3 L-cysteinyl-tRNA(cys) + 17 L-glutaminyl-tRNA(gln) + 29 L-glutamyl-tRNA(glu) + 9 L-histidyl-tRNA(his) + 20 L-isoleucyl-tRNA(ile) + 59 L-leucyl-tRNA(leu) + 26 L-lysyl-tRNA(lys) + 14 L-methionyl-tRNA(met) + 25 L-phenylalanyl-tRNA(phe) + 16 L-prolyl-tRNA(pro) + 30 L-seryl-tRNA(ser) + 29 L-threonyl-tRNA(thr) + 3 L-tryptophanyl-tRNA(trp) + 9 L-tyrosyl-tRNA(tyr) + 24 L-valyl-tRNA(val) => 1269 ADP + antichymotrypsin + 1680 H+ + 1269 Pi + 34 tRNA(ala) + 16 tRNA(arg) + 19 tRNA(asn) + 25 tRNA(asp) + 3 tRNA(cys) + 17 tRNA(gln) + 29 tRNA(glu) + 16 tRNA(gly) + 9 tRNA(his) + 20 tRNA(ile) + 59 tRNA(leu) + 26 tRNA(lys) + 14 tRNA(met) + 25 tRNA(phe) + 16 tRNA(pro) + 30 tRNA(ser) + 29 tRNA(thr) + 3 tRNA(trp) + 9 tRNA(tyr) + 24 tRNA(val) | cytosol | - | SERPINA3 | - Closed in the default model.
MAR05153 | 1254 ATP + 24 glycyl-tRNA(gly) + 1255 H2O + 26 L-alanyl-tRNA(ala) + 7 L-arginyl-tRNA(arg) + 19 L-asparaginyl-tRNA(asn) + 24 L-aspartyl-tRNA(asp) + 3 L-cysteinyl-tRNA(cys) + 18 L-glutaminyl-tRNA(gln) + 32 L-glutamyl-tRNA(glu) + 13 L-histidyl-tRNA(his) + 20 L-isoleucyl-tRNA(ile) + 51 L-leucyl-tRNA(leu) + 34 L-lysyl-tRNA(lys) + 10 L-methionyl-tRNA(met) + 27 L-phenylalanyl-tRNA(phe) + 19 L-prolyl-tRNA(pro) + 25 L-seryl-tRNA(ser) + 30 L-threonyl-tRNA(thr) + 3 L-tryptophanyl-tRNA(trp) + 6 L-tyrosyl-tRNA(tyr) + 27 L-valyl-tRNA(val) => 1254 ADP + antitrypsin + 1657 H+ + 1254 Pi + 26 tRNA(ala) + 7 tRNA(arg) + 19 tRNA(asn) + 24 tRNA(asp) + 3 tRNA(cys) + 18 tRNA(gln) + 32 tRNA(glu) + 24 tRNA(gly) + 13 tRNA(his) + 20 tRNA(ile) + 51 tRNA(leu) + 34 tRNA(lys) + 10 tRNA(met) + 27 tRNA(phe) + 19 tRNA(pro) + 25 tRNA(ser) + 30 tRNA(thr) + 3 tRNA(trp) + 6 tRNA(tyr) + 27 tRNA(val) | cytosol | - | SERPINA1 | - Closed in the default model.
MAR05154 | 13683 ATP + 207 glycyl-tRNA(gly) + 13684 H2O + 275 L-alanyl-tRNA(ala) + 150 L-arginyl-tRNA(arg) + 247 L-asparaginyl-tRNA(asn) + 233 L-aspartyl-tRNA(asp) + 25 L-cysteinyl-tRNA(cys) + 230 L-glutaminyl-tRNA(gln) + 298 L-glutamyl-tRNA(glu) + 115 L-histidyl-tRNA(his) + 285 L-isoleucyl-tRNA(ile) + 533 L-leucyl-tRNA(leu) + 357 L-lysyl-tRNA(lys) + 79 L-methionyl-tRNA(met) + 224 L-phenylalanyl-tRNA(phe) + 171 L-prolyl-tRNA(pro) + 392 L-seryl-tRNA(ser) + 300 L-threonyl-tRNA(thr) + 37 L-tryptophanyl-tRNA(trp) + 151 L-tyrosyl-tRNA(tyr) + 252 L-valyl-tRNA(val) => 13683 ADP + apoB100 + 18220 H+ + 13683 Pi + 275 tRNA(ala) + 150 tRNA(arg) + 247 tRNA(asn) + 233 tRNA(asp) + 25 tRNA(cys) + 230 tRNA(gln) + 298 tRNA(glu) + 207 tRNA(gly) + 115 tRNA(his) + 285 tRNA(ile) + 533 tRNA(leu) + 357 tRNA(lys) + 79 tRNA(met) + 224 tRNA(phe) + 171 tRNA(pro) + 392 tRNA(ser) + 300 tRNA(thr) + 37 tRNA(trp) + 151 tRNA(tyr) + 252 tRNA(val) | cytosol | - | APOB | - Closed in the default model.
MAR05155 | 372 ATP + 6 glycyl-tRNA(gly) + 373 H2O + 11 L-alanyl-tRNA(ala) + 9 L-arginyl-tRNA(arg) + L-asparaginyl-tRNA(asn) + 8 L-aspartyl-tRNA(asp) + 2 L-cysteinyl-tRNA(cys) + 7 L-glutaminyl-tRNA(gln) + 5 L-glutamyl-tRNA(glu) + L-histidyl-tRNA(his) + 4 L-isoleucyl-tRNA(ile) + 20 L-leucyl-tRNA(leu) + 4 L-lysyl-tRNA(lys) + 5 L-methionyl-tRNA(met) + 3 L-phenylalanyl-tRNA(phe) + 9 L-prolyl-tRNA(pro) + 8 L-seryl-tRNA(ser) + 6 L-threonyl-tRNA(thr) + 4 L-tyrosyl-tRNA(tyr) + 11 L-valyl-tRNA(val) => 372 ADP + apo-[ACP] + 496 H+ + 372 Pi + 11 tRNA(ala) + 9 tRNA(arg) + tRNA(asn) + 8 tRNA(asp) + 2 tRNA(cys) + 7 tRNA(gln) + 5 tRNA(glu) + 6 tRNA(gly) + tRNA(his) + 4 tRNA(ile) + 20 tRNA(leu) + 4 tRNA(lys) + 5 tRNA(met) + 3 tRNA(phe) + 9 tRNA(pro) + 8 tRNA(ser) + 6 tRNA(thr) + 4 tRNA(tyr) + 11 tRNA(val) | cytosol | - | - | - Closed in the default model.
MAR05156 | 261 ATP + 3 glycyl-tRNA(gly) + 262 H2O + 3 L-alanyl-tRNA(ala) + L-arginyl-tRNA(arg) + L-asparaginyl-tRNA(asn) + 13 L-aspartyl-tRNA(asp) + L-cysteinyl-tRNA(cys) + 3 L-glutaminyl-tRNA(gln) + 9 L-glutamyl-tRNA(glu) + L-histidyl-tRNA(his) + 8 L-isoleucyl-tRNA(ile) + 10 L-leucyl-tRNA(leu) + 7 L-lysyl-tRNA(lys) + 5 L-methionyl-tRNA(met) + 3 L-phenylalanyl-tRNA(phe) + 5 L-prolyl-tRNA(pro) + 3 L-seryl-tRNA(ser) + L-threonyl-tRNA(thr) + 4 L-tyrosyl-tRNA(tyr) + 6 L-valyl-tRNA(val) => 261 ADP + 334 H+ + mitoApo-[ACP] + 261 Pi + 3 tRNA(ala) + tRNA(arg) + tRNA(asn) + 13 tRNA(asp) + tRNA(cys) + 3 tRNA(gln) + 9 tRNA(glu) + 3 tRNA(gly) + tRNA(his) + 8 tRNA(ile) + 10 tRNA(leu) + 7 tRNA(lys) + 5 tRNA(met) + 3 tRNA(phe) + 5 tRNA(pro) + 3 tRNA(ser) + tRNA(thr) + 4 tRNA(tyr) + 6 tRNA(val) | cytosol | - | - | - Closed in the default model.
MAR05157 | 249 ATP + 3 glycyl-tRNA(gly) + 250 H2O + 5 L-alanyl-tRNA(ala) + 4 L-arginyl-tRNA(arg) + L-asparaginyl-tRNA(asn) + 4 L-aspartyl-tRNA(asp) + 3 L-glutaminyl-tRNA(gln) + 8 L-glutamyl-tRNA(glu) + 4 L-isoleucyl-tRNA(ile) + 12 L-leucyl-tRNA(leu) + 9 L-lysyl-tRNA(lys) + 2 L-methionyl-tRNA(met) + 4 L-phenylalanyl-tRNA(phe) + 4 L-prolyl-tRNA(pro) + 9 L-seryl-tRNA(ser) + 3 L-threonyl-tRNA(thr) + L-tryptophanyl-tRNA(trp) + 7 L-valyl-tRNA(val) => 249 ADP + apoC1 + 333 H+ + 249 Pi + 5 tRNA(ala) + 4 tRNA(arg) + tRNA(asn) + 4 tRNA(asp) + 3 tRNA(gln) + 8 tRNA(glu) + 3 tRNA(gly) + 4 tRNA(ile) + 12 tRNA(leu) + 9 tRNA(lys) + 2 tRNA(met) + 4 tRNA(phe) + 4 tRNA(pro) + 9 tRNA(ser) + 3 tRNA(thr) + tRNA(trp) + 7 tRNA(val) | cytosol | - | APOC1 | -
MAR05158 | 303 ATP + 5 glycyl-tRNA(gly) + 304 H2O + 7 L-alanyl-tRNA(ala) + 2 L-arginyl-tRNA(arg) + L-asparaginyl-tRNA(asn) + 4 L-aspartyl-tRNA(asp) + 8 L-glutaminyl-tRNA(gln) + 8 L-glutamyl-tRNA(glu) + L-isoleucyl-tRNA(ile) + 15 L-leucyl-tRNA(leu) + 6 L-lysyl-tRNA(lys) + 3 L-methionyl-tRNA(met) + 4 L-phenylalanyl-tRNA(phe) + 5 L-prolyl-tRNA(pro) + 9 L-seryl-tRNA(ser) + 10 L-threonyl-tRNA(thr) + L-tryptophanyl-tRNA(trp) + 5 L-tyrosyl-tRNA(tyr) + 7 L-valyl-tRNA(val) => 303 ADP + apoC2 + 400 H+ + 303 Pi + 7 tRNA(ala) + 2 tRNA(arg) + tRNA(asn) + 4 tRNA(asp) + 8 tRNA(gln) + 8 tRNA(glu) + 5 tRNA(gly) + tRNA(ile) + 15 tRNA(leu) + 6 tRNA(lys) + 3 tRNA(met) + 4 tRNA(phe) + 5 tRNA(pro) + 9 tRNA(ser) + 10 tRNA(thr) + tRNA(trp) + 5 tRNA(tyr) + 7 tRNA(val) | cytosol | - | APOC2 | - Closed in the default model.
MAR05159 | 297 ATP + 3 glycyl-tRNA(gly) + 298 H2O + 15 L-alanyl-tRNA(ala) + 4 L-arginyl-tRNA(arg) + 7 L-aspartyl-tRNA(asp) + 6 L-glutaminyl-tRNA(gln) + 5 L-glutamyl-tRNA(glu) + L-histidyl-tRNA(his) + 11 L-leucyl-tRNA(leu) + 6 L-lysyl-tRNA(lys) + 3 L-methionyl-tRNA(met) + 4 L-phenylalanyl-tRNA(phe) + 3 L-prolyl-tRNA(pro) + 12 L-seryl-tRNA(ser) + 5 L-threonyl-tRNA(thr) + 3 L-tryptophanyl-tRNA(trp) + 2 L-tyrosyl-tRNA(tyr) + 9 L-valyl-tRNA(val) => 297 ADP + apoC3 + 394 H+ + 297 Pi + 15 tRNA(ala) + 4 tRNA(arg) + 7 tRNA(asp) + 6 tRNA(gln) + 5 tRNA(glu) + 3 tRNA(gly) + tRNA(his) + 11 tRNA(leu) + 6 tRNA(lys) + 3 tRNA(met) + 4 tRNA(phe) + 3 tRNA(pro) + 12 tRNA(ser) + 5 tRNA(thr) + 3 tRNA(trp) + 2 tRNA(tyr) + 9 tRNA(val) | cytosol | - | APOC3 | - Closed in the default model.
MAR05160 | 8022 ATP + 262 glycyl-tRNA(gly) + 8023 H2O + 134 L-alanyl-tRNA(ala) + 134 L-arginyl-tRNA(arg) + 138 L-asparaginyl-tRNA(asn) + 176 L-aspartyl-tRNA(asp) + 48 L-cysteinyl-tRNA(cys) + 110 L-glutaminyl-tRNA(gln) + 186 L-glutamyl-tRNA(glu) + 62 L-histidyl-tRNA(his) + 104 L-isoleucyl-tRNA(ile) + 166 L-leucyl-tRNA(leu) + 154 L-lysyl-tRNA(lys) + 48 L-methionyl-tRNA(met) + 98 L-phenylalanyl-tRNA(phe) + 114 L-prolyl-tRNA(pro) + 278 L-seryl-tRNA(ser) + 182 L-threonyl-tRNA(thr) + 60 L-tryptophanyl-tRNA(trp) + 98 L-tyrosyl-tRNA(tyr) + 122 L-valyl-tRNA(val) => 8022 ADP + fibrinogen + 10622 H+ + 8022 Pi + 134 tRNA(ala) + 134 tRNA(arg) + 138 tRNA(asn) + 176 tRNA(asp) + 48 tRNA(cys) + 110 tRNA(gln) + 186 tRNA(glu) + 262 tRNA(gly) + 62 tRNA(his) + 104 tRNA(ile) + 166 tRNA(leu) + 154 tRNA(lys) + 48 tRNA(met) + 98 tRNA(phe) + 114 tRNA(pro) + 278 tRNA(ser) + 182 tRNA(thr) + 60 tRNA(trp) + 98 tRNA(tyr) + 122 tRNA(val) | cytosol | - | FGA | - Closed in the default model.
MAR05161 | 1218 ATP + 31 glycyl-tRNA(gly) + 1219 H2O + 30 L-alanyl-tRNA(ala) + 9 L-arginyl-tRNA(arg) + 21 L-asparaginyl-tRNA(asn) + 25 L-aspartyl-tRNA(asp) + 12 L-cysteinyl-tRNA(cys) + 17 L-glutaminyl-tRNA(gln) + 25 L-glutamyl-tRNA(glu) + 13 L-histidyl-tRNA(his) + 18 L-isoleucyl-tRNA(ile) + 31 L-leucyl-tRNA(leu) + 35 L-lysyl-tRNA(lys) + 5 L-methionyl-tRNA(met) + 8 L-phenylalanyl-tRNA(phe) + 21 L-prolyl-tRNA(pro) + 18 L-seryl-tRNA(ser) + 22 L-threonyl-tRNA(thr) + 8 L-tryptophanyl-tRNA(trp) + 21 L-tyrosyl-tRNA(tyr) + 36 L-valyl-tRNA(val) => 1218 ADP + 1618 H+ + haptoglobin + 1218 Pi + 30 tRNA(ala) + 9 tRNA(arg) + 21 tRNA(asn) + 25 tRNA(asp) + 12 tRNA(cys) + 17 tRNA(gln) + 25 tRNA(glu) + 31 tRNA(gly) + 13 tRNA(his) + 18 tRNA(ile) + 31 tRNA(leu) + 35 tRNA(lys) + 5 tRNA(met) + 8 tRNA(phe) + 21 tRNA(pro) + 18 tRNA(ser) + 22 tRNA(thr) + 8 tRNA(trp) + 21 tRNA(tyr) + 36 tRNA(val) | cytosol | - | - | - Closed in the default model.
MAR05162 | 2430 ATP + 62 glycyl-tRNA(gly) + 2431 H2O + 37 L-alanyl-tRNA(ala) + 42 L-arginyl-tRNA(arg) + 40 L-asparaginyl-tRNA(asn) + 36 L-aspartyl-tRNA(asp) + 48 L-cysteinyl-tRNA(cys) + 31 L-glutaminyl-tRNA(gln) + 56 L-glutamyl-tRNA(glu) + 24 L-histidyl-tRNA(his) + 22 L-isoleucyl-tRNA(ile) + 48 L-leucyl-tRNA(leu) + 49 L-lysyl-tRNA(lys) + 11 L-methionyl-tRNA(met) + 21 L-phenylalanyl-tRNA(phe) + 69 L-prolyl-tRNA(pro) + 56 L-seryl-tRNA(ser) + 61 L-threonyl-tRNA(thr) + 19 L-tryptophanyl-tRNA(trp) + 30 L-tyrosyl-tRNA(tyr) + 48 L-valyl-tRNA(val) => 2430 ADP + 3239 H+ + 2430 Pi + plasminogen + 37 tRNA(ala) + 42 tRNA(arg) + 40 tRNA(asn) + 36 tRNA(asp) + 48 tRNA(cys) + 31 tRNA(gln) + 56 tRNA(glu) + 62 tRNA(gly) + 24 tRNA(his) + 22 tRNA(ile) + 48 tRNA(leu) + 49 tRNA(lys) + 11 tRNA(met) + 21 tRNA(phe) + 69 tRNA(pro) + 56 tRNA(ser) + 61 tRNA(thr) + 19 tRNA(trp) + 30 tRNA(tyr) + 48 tRNA(val) | cytosol | - | PLG | - Closed in the default model.
MAR05163 | 1866 ATP + 49 glycyl-tRNA(gly) + 1867 H2O + 42 L-alanyl-tRNA(ala) + 44 L-arginyl-tRNA(arg) + 25 L-asparaginyl-tRNA(asn) + 35 L-aspartyl-tRNA(asp) + 26 L-cysteinyl-tRNA(cys) + 26 L-glutaminyl-tRNA(gln) + 51 L-glutamyl-tRNA(glu) + 13 L-histidyl-tRNA(his) + 22 L-isoleucyl-tRNA(ile) + 51 L-leucyl-tRNA(leu) + 29 L-lysyl-tRNA(lys) + 9 L-methionyl-tRNA(met) + 21 L-phenylalanyl-tRNA(phe) + 33 L-prolyl-tRNA(pro) + 38 L-seryl-tRNA(ser) + 36 L-threonyl-tRNA(thr) + 14 L-tryptophanyl-tRNA(trp) + 21 L-tyrosyl-tRNA(tyr) + 37 L-valyl-tRNA(val) => 1866 ADP + 2475 H+ + 1866 Pi + prothrombin + 42 tRNA(ala) + 44 tRNA(arg) + 25 tRNA(asn) + 35 tRNA(asp) + 26 tRNA(cys) + 26 tRNA(gln) + 51 tRNA(glu) + 49 tRNA(gly) + 13 tRNA(his) + 22 tRNA(ile) + 51 tRNA(leu) + 29 tRNA(lys) + 9 tRNA(met) + 21 tRNA(phe) + 33 tRNA(pro) + 38 tRNA(ser) + 36 tRNA(thr) + 14 tRNA(trp) + 21 tRNA(tyr) + 37 tRNA(val) | cytosol | - | F2 | - Closed in the default model.
MAR05164 | 2094 ATP + 52 glycyl-tRNA(gly) + 2095 H2O + 61 L-alanyl-tRNA(ala) + 27 L-arginyl-tRNA(arg) + 34 L-asparaginyl-tRNA(asn) + 45 L-aspartyl-tRNA(asp) + 40 L-cysteinyl-tRNA(cys) + 17 L-glutaminyl-tRNA(gln) + 42 L-glutamyl-tRNA(glu) + 19 L-histidyl-tRNA(his) + 15 L-isoleucyl-tRNA(ile) + 65 L-leucyl-tRNA(leu) + 58 L-lysyl-tRNA(lys) + 10 L-methionyl-tRNA(met) + 28 L-phenylalanyl-tRNA(phe) + 32 L-prolyl-tRNA(pro) + 41 L-seryl-tRNA(ser) + 30 L-threonyl-tRNA(thr) + 8 L-tryptophanyl-tRNA(trp) + 26 L-tyrosyl-tRNA(tyr) + 48 L-valyl-tRNA(val) => MAM00186c + 2094 ADP + 2790 H+ + 2094 Pi + 61 tRNA(ala) + 27 tRNA(arg) + 34 tRNA(asn) + 45 tRNA(asp) + 40 tRNA(cys) + 17 tRNA(gln) + 42 tRNA(glu) + 52 tRNA(gly) + 19 tRNA(his) + 15 tRNA(ile) + 65 tRNA(leu) + 58 tRNA(lys) + 10 tRNA(met) + 28 tRNA(phe) + 32 tRNA(pro) + 41 tRNA(ser) + 30 tRNA(thr) + 8 tRNA(trp) + 26 tRNA(tyr) + 48 tRNA(val) | cytosol | - | TFRC | -
MAR05165 | 951 ATP + 18 glycyl-tRNA(gly) + 952 H2O + 39 L-alanyl-tRNA(ala) + 34 L-arginyl-tRNA(arg) + L-asparaginyl-tRNA(asn) + 11 L-aspartyl-tRNA(asp) + 2 L-cysteinyl-tRNA(cys) + 32 L-glutaminyl-tRNA(gln) + 40 L-glutamyl-tRNA(glu) + 2 L-histidyl-tRNA(his) + 2 L-isoleucyl-tRNA(ile) + 41 L-leucyl-tRNA(leu) + 13 L-lysyl-tRNA(lys) + 8 L-methionyl-tRNA(met) + 4 L-phenylalanyl-tRNA(phe) + 8 L-prolyl-tRNA(pro) + 14 L-seryl-tRNA(ser) + 12 L-threonyl-tRNA(thr) + 8 L-tryptophanyl-tRNA(trp) + 4 L-tyrosyl-tRNA(tyr) + 24 L-valyl-tRNA(val) => 951 ADP + apoE + 1264 H+ + 951 Pi + 39 tRNA(ala) + 34 tRNA(arg) + tRNA(asn) + 11 tRNA(asp) + 2 tRNA(cys) + 32 tRNA(gln) + 40 tRNA(glu) + 18 tRNA(gly) + 2 tRNA(his) + 2 tRNA(ile) + 41 tRNA(leu) + 13 tRNA(lys) + 8 tRNA(met) + 4 tRNA(phe) + 8 tRNA(pro) + 14 tRNA(ser) + 12 tRNA(thr) + 8 tRNA(trp) + 4 tRNA(tyr) + 24 tRNA(val) | cytosol | - | APOE | - Closed in the default model.
MAR05166 | 801 ATP + 11 glycyl-tRNA(gly) + 802 H2O + 23 L-alanyl-tRNA(ala) + 17 L-arginyl-tRNA(arg) + 5 L-asparaginyl-tRNA(asn) + 16 L-aspartyl-tRNA(asp) + 19 L-glutaminyl-tRNA(gln) + 30 L-glutamyl-tRNA(glu) + 6 L-histidyl-tRNA(his) + 41 L-leucyl-tRNA(leu) + 22 L-lysyl-tRNA(lys) + 4 L-methionyl-tRNA(met) + 8 L-phenylalanyl-tRNA(phe) + 10 L-prolyl-tRNA(pro) + 16 L-seryl-tRNA(ser) + 12 L-threonyl-tRNA(thr) + 5 L-tryptophanyl-tRNA(trp) + 7 L-tyrosyl-tRNA(tyr) + 15 L-valyl-tRNA(val) => 801 ADP + apoA1 + 1061 H+ + 801 Pi + 23 tRNA(ala) + 17 tRNA(arg) + 5 tRNA(asn) + 16 tRNA(asp) + 19 tRNA(gln) + 30 tRNA(glu) + 11 tRNA(gly) + 6 tRNA(his) + 41 tRNA(leu) + 22 tRNA(lys) + 4 tRNA(met) + 8 tRNA(phe) + 10 tRNA(pro) + 16 tRNA(ser) + 12 tRNA(thr) + 5 tRNA(trp) + 7 tRNA(tyr) + 15 tRNA(val) | cytosol | 3.4.24.19 | BMP1 | - Closed in the default model.
MAR05167 | 315 ATP + 5 glycyl-tRNA(gly) + 316 H2O + 8 L-alanyl-tRNA(ala) + 3 L-asparaginyl-tRNA(asn) + 7 L-aspartyl-tRNA(asp) + 5 L-cysteinyl-tRNA(cys) + 5 L-glutaminyl-tRNA(gln) + 10 L-glutamyl-tRNA(glu) + L-histidyl-tRNA(his) + 4 L-isoleucyl-tRNA(ile) + 6 L-leucyl-tRNA(leu) + 12 L-lysyl-tRNA(lys) + 3 L-methionyl-tRNA(met) + 9 L-phenylalanyl-tRNA(phe) + 3 L-prolyl-tRNA(pro) + 7 L-seryl-tRNA(ser) + 4 L-threonyl-tRNA(thr) + L-tryptophanyl-tRNA(trp) + L-tyrosyl-tRNA(tyr) + 11 L-valyl-tRNA(val) => 315 ADP + 415 H+ + 315 Pi + thioredoxin + 8 tRNA(ala) + 3 tRNA(asn) + 7 tRNA(asp) + 5 tRNA(cys) + 5 tRNA(gln) + 10 tRNA(glu) + 5 tRNA(gly) + tRNA(his) + 4 tRNA(ile) + 6 tRNA(leu) + 12 tRNA(lys) + 3 tRNA(met) + 9 tRNA(phe) + 3 tRNA(pro) + 7 tRNA(ser) + 4 tRNA(thr) + tRNA(trp) + tRNA(tyr) + 11 tRNA(val) | cytosol | - | - | 14702039, 15164053, 16097034, 1874447, 1998498, 2176490, 2785919, 3170595 Closed in the default model.
MAR05168 | 498 ATP + 10 glycyl-tRNA(gly) + 499 H2O + 11 L-alanyl-tRNA(ala) + 9 L-arginyl-tRNA(arg) + 4 L-asparaginyl-tRNA(asn) + 12 L-aspartyl-tRNA(asp) + 3 L-cysteinyl-tRNA(cys) + 10 L-glutaminyl-tRNA(gln) + 6 L-glutamyl-tRNA(glu) + 3 L-histidyl-tRNA(his) + 9 L-isoleucyl-tRNA(ile) + 15 L-leucyl-tRNA(leu) + 11 L-lysyl-tRNA(lys) + 4 L-methionyl-tRNA(met) + 6 L-phenylalanyl-tRNA(phe) + 12 L-prolyl-tRNA(pro) + 8 L-seryl-tRNA(ser) + 12 L-threonyl-tRNA(thr) + 2 L-tryptophanyl-tRNA(trp) + 2 L-tyrosyl-tRNA(tyr) + 17 L-valyl-tRNA(val) => 498 ADP + 666 H+ + mitothioredoxin + 498 Pi + 11 tRNA(ala) + 9 tRNA(arg) + 4 tRNA(asn) + 12 tRNA(asp) + 3 tRNA(cys) + 10 tRNA(gln) + 6 tRNA(glu) + 10 tRNA(gly) + 3 tRNA(his) + 9 tRNA(ile) + 15 tRNA(leu) + 11 tRNA(lys) + 4 tRNA(met) + 6 tRNA(phe) + 12 tRNA(pro) + 8 tRNA(ser) + 12 tRNA(thr) + 2 tRNA(trp) + 2 tRNA(tyr) + 17 tRNA(val) | cytosol | - | - | 10591208, 12032145, 12080052, 15461802, 15489334, 16195549 Closed in the default model.
MAR05169 | 855 ATP + 21 glycyl-tRNA(gly) + 856 H2O + 21 L-alanyl-tRNA(ala) + 20 L-arginyl-tRNA(arg) + 11 L-asparaginyl-tRNA(asn) + 10 L-aspartyl-tRNA(asp) + 5 L-cysteinyl-tRNA(cys) + 17 L-glutaminyl-tRNA(gln) + 22 L-glutamyl-tRNA(glu) + 6 L-histidyl-tRNA(his) + 10 L-isoleucyl-tRNA(ile) + 31 L-leucyl-tRNA(leu) + 19 L-lysyl-tRNA(lys) + 12 L-methionyl-tRNA(met) + 6 L-phenylalanyl-tRNA(phe) + 12 L-prolyl-tRNA(pro) + 20 L-seryl-tRNA(ser) + 12 L-threonyl-tRNA(thr) + 5 L-tryptophanyl-tRNA(trp) + 4 L-tyrosyl-tRNA(tyr) + 21 L-valyl-tRNA(val) => 855 ADP + 1147 H+ + 855 Pi + STAR + 21 tRNA(ala) + 20 tRNA(arg) + 11 tRNA(asn) + 10 tRNA(asp) + 5 tRNA(cys) + 17 tRNA(gln) + 22 tRNA(glu) + 21 tRNA(gly) + 6 tRNA(his) + 10 tRNA(ile) + 31 tRNA(leu) + 19 tRNA(lys) + 12 tRNA(met) + 6 tRNA(phe) + 12 tRNA(pro) + 20 tRNA(ser) + 12 tRNA(thr) + 5 tRNA(trp) + 4 tRNA(tyr) + 21 tRNA(val) | cytosol | - | - | - Closed in the default model.
MAR05170 | 579 ATP + 13 glycyl-tRNA(gly) + 580 H2O + 10 L-alanyl-tRNA(ala) + 4 L-arginyl-tRNA(arg) + 3 L-asparaginyl-tRNA(asn) + 9 L-aspartyl-tRNA(asp) + 8 L-cysteinyl-tRNA(cys) + 4 L-glutaminyl-tRNA(gln) + 11 L-glutamyl-tRNA(glu) + 3 L-histidyl-tRNA(his) + 12 L-isoleucyl-tRNA(ile) + 28 L-leucyl-tRNA(leu) + 11 L-lysyl-tRNA(lys) + 4 L-methionyl-tRNA(met) + 5 L-phenylalanyl-tRNA(phe) + 19 L-prolyl-tRNA(pro) + 20 L-seryl-tRNA(ser) + 10 L-threonyl-tRNA(thr) + 3 L-tryptophanyl-tRNA(trp) + 4 L-tyrosyl-tRNA(tyr) + 12 L-valyl-tRNA(val) => 579 ADP + GM2A + 767 H+ + 579 Pi + 10 tRNA(ala) + 4 tRNA(arg) + 3 tRNA(asn) + 9 tRNA(asp) + 8 tRNA(cys) + 4 tRNA(gln) + 11 tRNA(glu) + 13 tRNA(gly) + 3 tRNA(his) + 12 tRNA(ile) + 28 tRNA(leu) + 11 tRNA(lys) + 4 tRNA(met) + 5 tRNA(phe) + 19 tRNA(pro) + 20 tRNA(ser) + 10 tRNA(thr) + 3 tRNA(trp) + 4 tRNA(tyr) + 12 tRNA(val) | cytosol | - | - | - Closed in the default model.
MAR05171 | 975 ATP + 28 glycyl-tRNA(gly) + 976 H2O + 38 L-alanyl-tRNA(ala) + 23 L-arginyl-tRNA(arg) + 5 L-asparaginyl-tRNA(asn) + 14 L-aspartyl-tRNA(asp) + 6 L-cysteinyl-tRNA(cys) + 7 L-glutaminyl-tRNA(gln) + 15 L-glutamyl-tRNA(glu) + 10 L-histidyl-tRNA(his) + 6 L-isoleucyl-tRNA(ile) + 37 L-leucyl-tRNA(leu) + 14 L-lysyl-tRNA(lys) + 14 L-methionyl-tRNA(met) + 10 L-phenylalanyl-tRNA(phe) + 26 L-prolyl-tRNA(pro) + 25 L-seryl-tRNA(ser) + 10 L-threonyl-tRNA(thr) + 3 L-tryptophanyl-tRNA(trp) + 14 L-tyrosyl-tRNA(tyr) + 20 L-valyl-tRNA(val) => 975 ADP + apocytochrome-C + 1308 H+ + 975 Pi + 38 tRNA(ala) + 23 tRNA(arg) + 5 tRNA(asn) + 14 tRNA(asp) + 6 tRNA(cys) + 7 tRNA(gln) + 15 tRNA(glu) + 28 tRNA(gly) + 10 tRNA(his) + 6 tRNA(ile) + 37 tRNA(leu) + 14 tRNA(lys) + 14 tRNA(met) + 10 tRNA(phe) + 26 tRNA(pro) + 25 tRNA(ser) + 10 tRNA(thr) + 3 tRNA(trp) + 14 tRNA(tyr) + 20 tRNA(val) | cytosol | - | - | - Closed in the default model.
MAR05172 | 1050 ATP + 18 glycyl-tRNA(gly) + 1051 H2O + 22 L-alanyl-tRNA(ala) + 12 L-arginyl-tRNA(arg) + 12 L-asparaginyl-tRNA(asn) + 26 L-aspartyl-tRNA(asp) + 6 L-cysteinyl-tRNA(cys) + 14 L-glutaminyl-tRNA(gln) + 15 L-glutamyl-tRNA(glu) + 9 L-histidyl-tRNA(his) + 12 L-isoleucyl-tRNA(ile) + 39 L-leucyl-tRNA(leu) + 18 L-lysyl-tRNA(lys) + 8 L-methionyl-tRNA(met) + 20 L-phenylalanyl-tRNA(phe) + 15 L-prolyl-tRNA(pro) + 31 L-seryl-tRNA(ser) + 25 L-threonyl-tRNA(thr) + 7 L-tryptophanyl-tRNA(trp) + 13 L-tyrosyl-tRNA(tyr) + 28 L-valyl-tRNA(val) => 1050 ADP + glycogenin + 1389 H+ + 1050 Pi + 22 tRNA(ala) + 12 tRNA(arg) + 12 tRNA(asn) + 26 tRNA(asp) + 6 tRNA(cys) + 14 tRNA(gln) + 15 tRNA(glu) + 18 tRNA(gly) + 9 tRNA(his) + 12 tRNA(ile) + 39 tRNA(leu) + 18 tRNA(lys) + 8 tRNA(met) + 20 tRNA(phe) + 15 tRNA(pro) + 31 tRNA(ser) + 25 tRNA(thr) + 7 tRNA(trp) + 13 tRNA(tyr) + 28 tRNA(val) | cytosol | - | - | 10395894, 10721716, 15489334, 8602861, 8661012 Closed in the default model.
MAR05174 | 1425 ATP + 32 glycyl-tRNA(gly) + 1426 H2O + 34 L-alanyl-tRNA(ala) + 22 L-arginyl-tRNA(arg) + 20 L-asparaginyl-tRNA(asn) + 22 L-aspartyl-tRNA(asp) + 10 L-cysteinyl-tRNA(cys) + 13 L-glutaminyl-tRNA(gln) + 31 L-glutamyl-tRNA(glu) + 16 L-histidyl-tRNA(his) + 25 L-isoleucyl-tRNA(ile) + 38 L-leucyl-tRNA(leu) + 35 L-lysyl-tRNA(lys) + 7 L-methionyl-tRNA(met) + 21 L-phenylalanyl-tRNA(phe) + 20 L-prolyl-tRNA(pro) + 43 L-seryl-tRNA(ser) + 25 L-threonyl-tRNA(thr) + 9 L-tryptophanyl-tRNA(trp) + 17 L-tyrosyl-tRNA(tyr) + 35 L-valyl-tRNA(val) => 1425 ADP + 1904 H+ + LPL + 1425 Pi + 34 tRNA(ala) + 22 tRNA(arg) + 20 tRNA(asn) + 22 tRNA(asp) + 10 tRNA(cys) + 13 tRNA(gln) + 31 tRNA(glu) + 32 tRNA(gly) + 16 tRNA(his) + 25 tRNA(ile) + 38 tRNA(leu) + 35 tRNA(lys) + 7 tRNA(met) + 21 tRNA(phe) + 20 tRNA(pro) + 43 tRNA(ser) + 25 tRNA(thr) + 9 tRNA(trp) + 17 tRNA(tyr) + 35 tRNA(val) | cytosol | - | - | - Closed in the default model.
PROTEIN_BS | 0.6 alanine + 0.377 arginine + 0.2881 asparagine + 0.359 aspartate + 0.145 cysteine + 0.386 glutamate + 0.322 glutamine + 0.538 glycine + 0.143 histidine + 0.324 isoleucine + 0.564 leucine + 0.57 lysine + 0.138 methionine + 0.219 phenylalanine + 0.313 proline + 0.43 serine + 0.386 threonine + 0.044 tryptophan + 0.182 tyrosine + 0.416 valine => [protein] | cytosol | - | - | - Closed in the default model.

Subsystem: Protein assembly